One subsystem of EMBL GEMs Acidobacterium capsulatum ATCC 51196, a genome-scale metabolic model of Acidobacterium capsulatum ATCC 51196: 29 reactions and 15 genes.
The model file names no subsystems; reactions are grouped by the subsystem or pathway that their identifiers have in BiGG, VMH, KEGG or MetaCyc, so a group may be only a fragment of its pathway.

- H2O + Two disacharide linked murein units, pentapeptide crosslinked tetrapeptide (A2pm->D-ala) (middle of chain) => Two linked disacharide pentapeptide and tetrapeptide murein units (uncrosslinked, middle of chain) in the periplasm. Murein D,D-endopeptidase (murein5px4p) (periplasm), encoded by WP_052294784.1.
- H2O + Three disacharide linked murein units (tetrapeptide crosslinked tetrapeptide (A2pm->D-ala) & tetrapeptide corsslinked tetrapeptide (A2pm->D-ala)) (middle of chain) => Three disacharide linked murein units (tetrapeptide crosslinked tetrapeptide (A2pm->D-ala), one uncrosslinked tetrapaptide) (middle of chain) in the periplasm. Murein D,D-endopeptidase (murein4px4px4p) (periplasm), encoded by WP_052294784.1.
- Three disacharide linked murein units (tetrapeptide crosslinked tetrapeptide (A2pm->D-ala), one uncrosslinked tetrapaptide) (middle of chain) => N-Acetyl-D-glucosamine(anhydrous)N-Acetylmuramyl-tetrapeptide + Two disacharide linked murein units, tetrapeptide corsslinked tetrapeptide (A2pm->D-ala) (middle of chain) in the periplasm. Murein lytic transglycosylase (murein4px4p4p) (periplasm), encoded by WP_015896871.1 or WP_015897707.1 or WP_083770656.1.
- N-Acetyl-D-glucosamine(anhydrous)N-Acetylmuramyl-tetrapeptide + H2O => L-alanine-D-glutamate-meso-2,6-diaminoheptanedioate-D-alanine + N-Acetyl-D-glucosamine(anhydrous)N-Acetylmuramic acid in the periplasm. N-Acetyl-D-glucosamine(anhydrous)N-Acetylmuramyl-tetrapeptide amidase (periplasm), encoded by WP_015897072.1.
- L-alanine-D-glutamate-meso-2,6-diaminoheptanedioate-D-alanine + H2O => L-alanine-D-glutamate-meso-2,6-diaminoheptanedioate + D-Alanine in the periplasm. Tetrapeptide L,D-carboxypeptidase (periplasm), no gene assigned.
- ATP [cytosol] + H2O [cytosol] + L-alanine-D-glutamate-meso-2,6-diaminoheptanedioate [periplasm] => L-alanine-D-glutamate-meso-2,6-diaminoheptanedioate [cytosol] + ADP [cytosol] + H+ [cytosol] + Phosphate [cytosol]. Tripeptide (LalaDgluMdap) transport via ABC system (periplasm), no gene assigned.
- L-alanine-D-glutamate-meso-2,6-diaminoheptanedioate + ATP + UDP-N-acetylmuramate => ADP + H+ + Phosphate + UDP-N-acetylmuramoyl-L-alanyl-D-gamma-glutamyl-meso-2,6-diaminopimelate in the cytosol. UDP-N-acetylmuramate:L-alanyl-gamma-D-glutamyl-meso-diaminopimelate ligase, encoded by WP_015898394.1.
- N-Acetyl-D-glucosamine(anhydrous)N-Acetylmuramyl-tetrapeptide [periplasm] + H+ [periplasm] => N-Acetyl-D-glucosamine(anhydrous)N-Acetylmuramyl-tetrapeptide [cytosol] + H+ [cytosol]. GlcNAc-anhMurNAc tetrapeptide transport in via proton symport (periplasm), no gene assigned.
- N-Acetyl-D-glucosamine(anhydrous)N-Acetylmuramyl-tetrapeptide + H2O => L-alanine-D-glutamate-meso-2,6-diaminoheptanedioate-D-alanine + N-Acetyl-D-glucosamine(anhydrous)N-Acetylmuramic acid in the cytosol. N-Acetyl-D-glucosamine(anhydrous)N-Acetylmuramyl-tetrapeptide amidase, encoded by WP_015897072.1.
- L-alanine-D-glutamate-meso-2,6-diaminoheptanedioate-D-alanine + H2O => L-alanine-D-glutamate-meso-2,6-diaminoheptanedioate + D-Alanine in the cytosol. Tetrapeptide L,D-carboxypeptidase, encoded by WP_015898393.1.
- L-alanine-D-glutamate-meso-2,6-diaminoheptanedioate-D-alanine + ATP + UDP-N-acetylmuramate => ADP + H+ + Phosphate + UDP-N-acetylmuramoyl-L-alanyl-D-gamma-glutamyl-meso-2,6-diaminopimelate-D-alanine in the cytosol. UDP-N-acetylmuramate:L-alanyl-gamma-D-glutamyl-meso-diaminopimelate-D-alanine ligase, encoded by WP_015898394.1.
- H2O + UDP-N-acetylmuramoyl-L-alanyl-D-gamma-glutamyl-meso-2,6-diaminopimelate-D-alanine => D-Alanine + UDP-N-acetylmuramoyl-L-alanyl-D-gamma-glutamyl-meso-2,6-diaminopimelate in the cytosol. UDP-N-acetylmuramoyl-L-alanyl-D-gamma-glutamyl-meso-2,6-diaminopimelate-D-alanine L,D-carboxypeptidase, encoded by WP_015898393.1.
- N-Acetyl-D-glucosamine(anhydrous)N-Acetylmuramic acid + H2O => N-Acetyl-D-glucosamine + 1,6-anhydrous-N-Acetylmuramate in the cytosol. N-Acetyl-D-glucosamine(anhydrous)N-Acetylmuramyl beta -1,4-N-acetylglucosaminidase, encoded by WP_015895890.1 or WP_015896145.1.
- N-Acetyl-D-glucosamine + ATP => N-Acetyl-D-glucosamine 6-phosphate + ADP + H+ in the cytosol. N-acetylglucosamine kinase (EC 2.7.1.59), no gene assigned.
- 1,6-anhydrous-N-Acetylmuramate + ATP + H2O => N-acetylmuramate 6-phosphate + ADP + H+ in the cytosol. 1,6-anhydrous-N-Acetylmuramate kinase, encoded by WP_015895891.1.
- N-Acetyl-D-glucosamine(anhydrous)N-Acetylmuramyl-tetrapeptide + H2O => D-Alanine + N-Acetyl-D-glucosamine(anhydrous)N-Acetylmuramyl-tripeptide in the cytosol. N-Acetyl-D-glucosamine(anhydrous)N-Acetylmuramyl-tetrapeptide L,D-carboxypeptidase, encoded by WP_015898393.1.
- N-Acetyl-D-glucosamine(anhydrous)N-Acetylmuramyl-tripeptide + H2O => L-alanine-D-glutamate-meso-2,6-diaminoheptanedioate + N-Acetyl-D-glucosamine(anhydrous)N-Acetylmuramic acid in the cytosol. N-Acetyl-D-glucosamine(anhydrous)N-Acetylmuramyl-tripeptide amidase, encoded by WP_015897072.1.
- N-Acetyl-D-glucosamine(anhydrous)N-Acetylmuramyl-tripeptide + H2O => N-Acetyl-D-glucosamine + 1,6-anhydrous-N-Acetylmuramyl-tripeptide in the cytosol. N-Acetyl-D-glucosamine(anhydrous)N-Acetylmuramyl-tripeptide beta -1,4-N-acetylglucosaminidase, encoded by WP_015895890.1 or WP_015896145.1.
- 1,6-anhydrous-N-Acetylmuramyl-tripeptide + H2O => L-alanine-D-glutamate-meso-2,6-diaminoheptanedioate + 1,6-anhydrous-N-Acetylmuramate in the cytosol. Anhydrous-N-Acetylmuramyl-tripeptide amidase, encoded by WP_015897072.1.
- N-Acetyl-D-glucosamine(anhydrous)N-Acetylmuramyl-tetrapeptide + H2O => N-Acetyl-D-glucosamine + 1,6-anhydrous-N-Acetylmuramyl-tetrapeptide in the cytosol. N-Acetyl-D-glucosamine(anhydrous)N-Acetylmuramyl-tetrapeptide beta -1,4-N-acetylglucosaminidase, encoded by WP_015895890.1 or WP_015896145.1.
- 1,6-anhydrous-N-Acetylmuramyl-tetrapeptide + H2O => L-alanine-D-glutamate-meso-2,6-diaminoheptanedioate-D-alanine + 1,6-anhydrous-N-Acetylmuramate in the cytosol. Anhydrous-N-Acetylmuramyl-tetrapeptide amidase, encoded by WP_015897072.1.
- 1,6-anhydrous-N-Acetylmuramyl-tetrapeptide + H2O => D-Alanine + 1,6-anhydrous-N-Acetylmuramyl-tripeptide in the cytosol. Anhydrous-N-Acetylmuramyl-tetrapeptide L,D-carboxypeptidase, encoded by WP_015898393.1.
- H2O + Two disacharide linked murein units, tetrapeptide corsslinked tetrapeptide (A2pm->D-ala) (middle of chain) => Two linked disacharide tetrapeptide murein units (uncrosslinked, middle of chain) in the periplasm. Murein D,D-endopeptidase (murein4px4p) (periplasm), encoded by WP_052294784.1.
- Two linked disacharide tetrapeptide murein units (uncrosslinked, middle of chain) => 2 N-Acetyl-D-glucosamine(anhydrous)N-Acetylmuramyl-tetrapeptide in the periplasm. Murein lytic transglycosylase (murein4p4p) (periplasm), encoded by WP_015896871.1 or WP_015897707.1 or WP_083770656.1.
- H2O + Two disacharide linked murein units, pentapeptide corsslinked tripeptide (A2pm->A2pm) (middle of chain) => Two linked disacharide pentapeptide and tripeptide murein units (uncrosslinked, middle of chain) in the periplasm. Murein L,D-endopeptidase (murein5px3p) (periplasm), encoded by WP_012680466.1 or WP_012680874.1 or WP_015895755.1 or WP_015897966.1 or WP_015898515.1.
- Two linked disacharide tetrapeptide and tripeptide murein units (uncrosslinked, middle of chain) => N-Acetyl-D-glucosamine(anhydrous)N-Acetylmuramyl-tripeptide + N-Acetyl-D-glucosamine(anhydrous)N-Acetylmuramyl-tetrapeptide in the periplasm. Murein lytic transglycosylase (murein4p3p) (periplasm), encoded by WP_015896871.1 or WP_015897707.1 or WP_083770656.1.
- N-Acetyl-D-glucosamine(anhydrous)N-Acetylmuramyl-tripeptide + H2O => L-alanine-D-glutamate-meso-2,6-diaminoheptanedioate + N-Acetyl-D-glucosamine(anhydrous)N-Acetylmuramic acid in the periplasm. N-Acetyl-D-glucosamine(anhydrous)N-Acetylmuramyl-tripeptide amidase (periplasm), encoded by WP_015897072.1.
- N-Acetyl-D-glucosamine(anhydrous)N-Acetylmuramyl-tripeptide [periplasm] + H+ [periplasm] => N-Acetyl-D-glucosamine(anhydrous)N-Acetylmuramyl-tripeptide [cytosol] + H+ [cytosol]. GlcNAc-anhMurNAc tripeptide transport in via proton symport (periplasm), no gene assigned.
- Two linked disacharide tripeptide murein units (uncrosslinked, middle of chain) => 2 N-Acetyl-D-glucosamine(anhydrous)N-Acetylmuramyl-tripeptide in the periplasm. Murein lytic transglycosylase (murein3p3p) (periplasm), encoded by WP_015896871.1 or WP_015897707.1 or WP_083770656.1.

Genes: WP_015898393.1, WP_015897072.1, WP_015895890.1, WP_015896145.1, WP_015895891.1, WP_052294784.1, WP_012680466.1, WP_012680874.1, WP_015895755.1, WP_015897966.1, WP_015898515.1, WP_015896871.1, WP_015897707.1, WP_083770656.1, WP_015898394.1

Subsystem: Murein Recycling